Nucleotide metabolism - Escherichia coli K-12 BW2952
KEGG pathway ebw01232
Organism: Escherichia coli K-12 BW2952 (Prokaryotes > Bacteria > Enterobacteria > Escherichia)
Projected from a reference pathway through KEGG orthologs, so not all of it need apply to this organism.
Class: Pathway map

[Deoxyribonucleotide biosynthesis, ADP/GDP/CDP/UDP => dATP/dGTP/dCTP/dUTP (module M00053, complete in this genome)]
Step 1: ADP => dADP. dADP + Thioredoxin disulfide + H2O <=> Thioredoxin + ADP (R02017, EC 1.17.4.1). Catalysed by ribonucleoside-diphosphate reductase alpha chain: nrdA (BWG_2007), nrdE (BWG_2418); ribonucleoside-diphosphate reductase beta chain: nrdB (BWG_2008), nrdF (BWG_2419).
Step 2: dADP <=> dATP. ATP + dADP <=> ADP + dATP (R01137, EC 2.7.4.6). Catalysed by nucleoside-diphosphate kinase: ndk (BWG_2282).
Step 3: New starting compound: GDP => dGDP. dGDP + Thioredoxin disulfide + H2O <=> GDP + Thioredoxin (R02019, EC 1.17.4.1). Catalysed by ribonucleoside-diphosphate reductase alpha chain: nrdA, nrdE; ribonucleoside-diphosphate reductase beta chain: nrdB, nrdF.
Step 4: dGDP <=> dGTP. ATP + dGDP <=> ADP + dGTP (R01857, EC 2.7.4.6). Catalysed by nucleoside-diphosphate kinase: ndk.
Step 5: New starting compound: CDP => dCDP. dCDP + Thioredoxin disulfide + H2O <=> Thioredoxin + CDP (R02024, EC 1.17.4.1). Catalysed by ribonucleoside-diphosphate reductase alpha chain: nrdA, nrdE; ribonucleoside-diphosphate reductase beta chain: nrdB, nrdF.
Step 6: dCDP <=> dCTP. ATP + dCDP <=> ADP + dCTP (R02326, EC 2.7.4.6). Catalysed by nucleoside-diphosphate kinase: ndk.
Step 7: New starting compound: UDP <=> dUDP. dUDP + Thioredoxin disulfide + H2O <=> Thioredoxin + UDP (R02018, EC 1.17.4.1). Catalysed by ribonucleoside-diphosphate reductase alpha chain: nrdA, nrdE; ribonucleoside-diphosphate reductase beta chain: nrdB, nrdF.
Step 8: dUDP <=> dUTP. ATP + dUDP <=> ADP + dUTP (R02331, EC 2.7.4.6). Catalysed by nucleoside-diphosphate kinase: ndk.

[Pyrimidine deoxyribonucleotide biosynthesis, UDP => dTTP (module M00938, complete in this genome)]
Step 1: UDP <=> dUDP. Reaction R02018 (nrdA, nrdE, nrdB, nrdF), as in step 7 of module M00053.
Step 2: dUDP <=> dUTP. Reaction R02331 (ndk), as in step 8 of module M00053.
Step 3: dUTP => dUMP. dUTP + H2O <=> dUMP + Diphosphate (R02100, EC 3.6.1.23). Catalysed by dUTP diphosphatase: dut (BWG_3331).
Step 4: dUMP => dTMP. dUMP + 5,10-Methylenetetrahydrofolate <=> Dihydrofolate + dTMP (R02101, EC 2.1.1.45). Catalysed by thymidylate synthase: thyA (BWG_2562).
Step 5: dTMP => dTDP. ATP + dTMP <=> ADP + dTDP (R02094, EC 2.7.4.9). Catalysed by dTMP kinase: tmk (BWG_0946).
Step 6: dTDP <=> dTTP. ATP + dTDP <=> ADP + dTTP (R02093, EC 2.7.4.6). Catalysed by nucleoside-diphosphate kinase: ndk.

[Guanine ribonucleotide biosynthesis, IMP => GDP,GTP (module M00050, complete in this genome)]
Step 1: IMP => Xanthosine 5'-phosphate. IMP + NAD+ + H2O <=> Xanthosine 5'-phosphate + NADH + H+ (R01130, EC 1.1.1.205). Catalysed by IMP dehydrogenase: guaB (BWG_2272).
Step 2: Xanthosine 5'-phosphate => GMP. ATP + Xanthosine 5'-phosphate + Ammonia <=> AMP + Diphosphate + GMP (R01230, EC 6.3.5.2). Catalysed by GMP synthase (glutamine-hydrolysing): guaA (BWG_2271). Alternatively: ATP + Xanthosine 5'-phosphate + L-Glutamine + H2O <=> AMP + Diphosphate + GMP + L-Glutamate (R01231, EC 6.3.5.2). Catalysed by GMP synthase (glutamine-hydrolysing): guaA.
Step 3: GMP <=> GDP. ATP + GMP <=> ADP + GDP (R00332, EC 2.7.4.8). Catalysed by guanylate kinase: gmk (BWG_3339).
Step 4: GDP <=> GTP. ATP + GDP <=> ADP + GTP (R00330, EC 2.7.4.6). Catalysed by nucleoside-diphosphate kinase: ndk.

[Pyrimidine ribonucleotide biosynthesis, UMP => UDP/UTP,CDP/CTP (module M00052, complete in this genome)]
Step 1: UMP <=> UDP. ATP + UMP <=> ADP + UDP (R00158, EC 2.7.4.22). Catalysed by uridylate kinase: pyrH (BWG_0163).
Step 2: UDP <=> UTP. ATP + UDP <=> ADP + UTP (R00156, EC 2.7.4.6). Catalysed by nucleoside-diphosphate kinase: ndk.
Step 3: UTP => CTP. ATP + UTP + Ammonia <=> ADP + Orthophosphate + CTP (R00571, EC 6.3.4.2). Catalysed by CTP synthase: pyrG (BWG_2515). Alternatively: ATP + UTP + L-Glutamine + H2O <=> ADP + Orthophosphate + CTP + L-Glutamate (R00573, EC 6.3.4.2). Catalysed by CTP synthase: pyrG.
Step 4: CTP <=> CDP. ATP + CDP <=> ADP + CTP (R00570, EC 2.7.4.6). Catalysed by nucleoside-diphosphate kinase: ndk.

[Adenine ribonucleotide degradation, AMP => Urate (module M00958, complete in this genome)]
Step 1: AMP => IMP. Reaction R00181. No gene is listed for this step.
Step 2: IMP => Inosine. IMP + H2O <=> Inosine + Orthophosphate (R01126, EC 3.1.3.5, 3.1.3.-). Catalysed by 5'-nucleotidase: nagD (BWG_0535); 5'/3'-nucleotidase: surE (BWG_2480); 5'-nucleotidase / UDP-sugar diphosphatase: ushA (BWG_0361); GMP/IMP 5'-nucleotidase: yrfG (BWG_3090).
Step 3: From the substrate of step 1: AMP => Adenosine. AMP + H2O <=> Adenosine + Orthophosphate (R00183, EC 3.1.3.5). Catalysed by 5'-nucleotidase: nagD; 5'/3'-nucleotidase: surE; 5'-nucleotidase / UDP-sugar diphosphatase: ushA.
Step 4: Adenosine => Inosine. Adenosine + H2O <=> Inosine + Ammonia (R01560, EC 3.5.4.4). Catalysed by adenosine deaminase: add (BWG_1437); purine-nucleoside/S-methyl-5'-thioadenosine phosphorylase / adenosine deaminase: yfiH (BWG_2353).
Step 5: Inosine <=> Hypoxanthine. Inosine + Orthophosphate <=> Hypoxanthine + alpha-D-Ribose 1-phosphate (R01863, EC 2.4.2.1). Catalysed by purine-nucleoside phosphorylase: xapA (BWG_2168); purine-nucleoside phosphorylase: deoD (BWG_4076); purine-nucleoside/S-methyl-5'-thioadenosine phosphorylase / adenosine deaminase: yfiH; purine/pyrimidine-nucleoside phosphorylase: yaiE (BWG_0275).
Step 6: Hypoxanthine => Xanthine. Hypoxanthine + NAD+ + H2O <=> Xanthine + NADH + H+ (R01768, EC 1.17.1.4). Catalysed by xanthine dehydrogenase molybdenum-binding subunit: xdhA (BWG_2592); xanthine dehydrogenase FAD-binding subunit: xdhB (BWG_2593); xanthine dehydrogenase iron-sulfur-binding subunit: xdhC (BWG_2594).
Step 7: Xanthine => Urate. Xanthine + NAD+ + H2O <=> Urate + NADH + H+ (R02103, EC 1.17.1.4). Catalysed by xanthine dehydrogenase molybdenum-binding subunit: xdhA; xanthine dehydrogenase FAD-binding subunit: xdhB; xanthine dehydrogenase iron-sulfur-binding subunit: xdhC.

[Adenine ribonucleotide biosynthesis, IMP => ADP,ATP (module M00049, complete in this genome)]
Step 1: IMP => N6-(1,2-Dicarboxyethyl)-AMP. GTP + IMP + L-Aspartate <=> GDP + Orthophosphate + N6-(1,2-Dicarboxyethyl)-AMP (R01135, EC 6.3.4.4). Catalysed by adenylosuccinate synthase: purA (BWG_3889).
Step 2: N6-(1,2-Dicarboxyethyl)-AMP => AMP. N6-(1,2-Dicarboxyethyl)-AMP <=> Fumarate + AMP (R01083, EC 4.3.2.2). Catalysed by adenylosuccinate lyase: purB (BWG_0979).
Step 3: AMP <=> ADP. ATP + AMP <=> 2 ADP (R00127, EC 2.7.4.3). Catalysed by adenylate kinase: adk (BWG_0355).
Step 4: ADP <=> ATP. ATP + NDP <=> ADP + Nucleoside triphosphate (R00331, EC 2.7.4.6). Catalysed by nucleoside-diphosphate kinase: ndk.

[Guanine ribonucleotide degradation, GMP => Urate (module M00959, complete in this genome)]
Step 1: GMP => Guanosine. GMP + H2O <=> Guanosine + Orthophosphate (R01227, EC 3.1.3.5, 3.1.3.-). Catalysed by 5'-nucleotidase: nagD; 5'/3'-nucleotidase: surE; 5'-nucleotidase / UDP-sugar diphosphatase: ushA; GMP/IMP 5'-nucleotidase: yrfG.
Step 2: Guanosine <=> Guanine. Guanosine + Orthophosphate <=> Guanine + alpha-D-Ribose 1-phosphate (R02147, EC 2.4.2.1). Catalysed by purine-nucleoside phosphorylase: xapA; purine-nucleoside phosphorylase: deoD; purine-nucleoside/S-methyl-5'-thioadenosine phosphorylase / adenosine deaminase: yfiH; purine/pyrimidine-nucleoside phosphorylase: yaiE.
Step 3: Guanine => Xanthine. Guanine + H2O <=> Xanthine + Ammonia (R01676, EC 3.5.4.3). Catalysed by guanine deaminase: guaD (BWG_2609).
Step 4: Xanthine => Urate. Reaction R02103 (xdhA, xdhB, xdhC), as in step 7 of module M00958.

[Further reactions]
  AMP => Adenine. AMP + H2O <=> Adenine + D-Ribose 5-phosphate (R00182, EC 3.2.2.4). Catalysed by AMP nucleosidase: amn (BWG_1779); pyrimidine/purine-5'-nucleotide nucleosidase: ygdH (BWG_2533).
  Adenine <=> AMP. AMP + Diphosphate <=> Adenine + 5-Phospho-alpha-D-ribose 1-diphosphate (R00190, EC 2.4.2.7). Catalysed by adenine phosphoribosyltransferase: apt (BWG_0350).
  Adenine => Hypoxanthine. Adenine + H2O <=> Hypoxanthine + Ammonia (R01244, EC 3.5.4.2). Catalysed by adenine deaminase: ade (BWG_3356).
  Hypoxanthine => IMP. IMP + Diphosphate <=> Hypoxanthine + 5-Phospho-alpha-D-ribose 1-diphosphate (R01132, EC 2.4.2.8). Catalysed by hypoxanthine phosphoribosyltransferase: hpt (BWG_0118).
  GMP => IMP. IMP + Ammonia + NADP+ <=> GMP + NADPH + H+ (R01134, EC 1.7.1.7). Catalysed by GMP reductase: guaC (BWG_0098).
  dGTP => Deoxyguanosine. dGTP + H2O <=> Deoxyguanosine + Triphosphate (R01856, EC 3.1.5.1). Catalysed by dGTPase: dgt (BWG_0153).
  dGMP => Deoxyguanosine. dGMP + H2O <=> Deoxyguanosine + Orthophosphate (R01968, EC 3.1.3.5, 3.1.3.89). Catalysed by 5'-nucleotidase: nagD; 5'/3'-nucleotidase: surE; 5'-nucleotidase: yfdR (BWG_2128); 5'-deoxynucleotidase: yfbR (BWG_2065); 5'-nucleotidase / UDP-sugar diphosphatase: ushA.
  Deoxyguanosine <=> Guanine. Deoxyguanosine + Orthophosphate <=> Guanine + 2-Deoxy-D-ribose 1-phosphate (R01969, EC 2.4.2.1). Catalysed by purine-nucleoside phosphorylase: xapA; purine-nucleoside phosphorylase: deoD.
  Guanine => GMP. GMP + Diphosphate <=> Guanine + 5-Phospho-alpha-D-ribose 1-diphosphate (R01229, EC 2.4.2.22, 2.4.2.8). Catalysed by hypoxanthine phosphoribosyltransferase: hpt; xanthine phosphoribosyltransferase: gpt (BWG_0220).
  dGMP <=> dGDP. ATP + dGMP <=> ADP + dGDP (R02090, EC 2.7.4.8). Catalysed by guanylate kinase: gmk.
  CMP => Cytosine. CMP + H2O <=> Cytosine + D-Ribose 5-phosphate (R00510, EC 3.2.2.10). Catalysed by pyrimidine/purine-5'-nucleotide nucleosidase: ygdH.
  Uracil => UMP. UMP + Diphosphate <=> Uracil + 5-Phospho-alpha-D-ribose 1-diphosphate (R00966, EC 2.4.2.9). Catalysed by uracil phosphoribosyltransferase: upp (BWG_2262).
  UMP => Uridine. UMP + H2O <=> Uridine + Orthophosphate (R00963, EC 3.1.3.5, 3.1.3.-). Catalysed by 5'-nucleotidase: nagD; 5'/3'-nucleotidase: surE; pyrimidine 5'-nucleotidase: yjjG (BWG_4065); 5'-nucleotidase / UDP-sugar diphosphatase: ushA.
  Uridine => UMP. ATP + Uridine <=> ADP + UMP (R00964, EC 2.7.1.48). Catalysed by uridine kinase: udk (BWG_1856).
  UMP => Uracil. UMP + H2O <=> Uracil + D-Ribose 5-phosphate (R12955, EC 3.2.2.10). Catalysed by pyrimidine/purine-5'-nucleotide nucleosidase: ygdH.
  Uridine => UMP. GTP + Uridine <=> GDP + UMP (R00968, EC 2.7.1.48). Catalysed by uridine kinase: udk.
  Uridine => Uracil. Uridine + H2O <=> Uracil + D-Ribose (R01080, EC 3.2.2.8). Catalysed by pyrimidine-specific ribonucleoside hydrolase: rihA (BWG_0522); ribosylpyrimidine nucleosidase: rihB (BWG_1944); non-specific riboncleoside hydrolase: rihC (BWG_0028).
  Uridine <=> Uracil. Uridine + Orthophosphate <=> Uracil + alpha-D-Ribose 1-phosphate (R01876, EC 2.4.2.2, 2.4.2.3). Catalysed by uridine phosphorylase: udp (BWG_3509); purine/pyrimidine-nucleoside phosphorylase: yaiE.
  CMP => Cytidine. CMP + H2O <=> Cytidine + Orthophosphate (R00511, EC 3.1.3.5, 3.1.3.-). Catalysed by 5'-nucleotidase: nagD; 5'/3'-nucleotidase: surE; pyrimidine 5'-nucleotidase: yjjG; 5'-nucleotidase / UDP-sugar diphosphatase: ushA.
  Cytidine => CMP. ATP + Cytidine <=> ADP + CMP (R00513, EC 2.7.1.48). Catalysed by uridine kinase: udk.
  CMP <=> CDP. ATP + CMP <=> ADP + CDP (R00512, EC 2.7.4.25). Catalysed by CMP/dCMP kinase: cmk (BWG_0762).
  Cytidine => CMP. GTP + Cytidine <=> GDP + CMP (R00517, EC 2.7.1.48). Catalysed by uridine kinase: udk.
  Cytidine => Uridine. Cytidine + H2O <=> Uridine + Ammonia (R01878, EC 3.5.4.5). Catalysed by cytidine deaminase: cdd (BWG_1925).
  Cytidine => Cytosine. Cytidine + H2O <=> Cytosine + D-Ribose (R02137, EC 3.2.2.8). Catalysed by pyrimidine-specific ribonucleoside hydrolase: rihA; ribosylpyrimidine nucleosidase: rihB; non-specific riboncleoside hydrolase: rihC.
  Cytidine <=> Cytosine. Cytidine + Orthophosphate <=> Cytosine + alpha-D-Ribose 1-phosphate (R02296, EC 2.4.2.2). Catalysed by purine/pyrimidine-nucleoside phosphorylase: yaiE.
  dCTP => dCMP. dCTP + H2O <=> dCMP + Diphosphate (R01668, EC 3.6.1.65). Catalysed by (d)CTP diphosphatase: nudG (BWG_1572).
  dUMP => dUDP. ATP + dUMP <=> ADP + dUDP (R02098, EC 2.7.4.9). Catalysed by dTMP kinase: tmk.
  dUMP => Deoxyuridine. dUMP + H2O <=> Deoxyuridine + Orthophosphate (R02102, EC 3.1.3.5, 3.1.3.89, 3.1.3.-). Catalysed by 5'-nucleotidase: nagD; 5'/3'-nucleotidase: surE; 5'-nucleotidase: yfdR; 5'-deoxynucleotidase: yfbR; pyrimidine 5'-nucleotidase: yjjG; 5'-nucleotidase / UDP-sugar diphosphatase: ushA.
  Deoxyuridine => dUMP. ATP + Deoxyuridine <=> ADP + dUMP (R02099, EC 2.7.1.21). Catalysed by thymidine kinase: tdk (BWG_1065).
  dCMP => Deoxycytidine. dCMP + H2O <=> Deoxycytidine + Orthophosphate (R01664, EC 3.1.3.5, 3.1.3.89, 3.1.3.-). Catalysed by 5'-nucleotidase: nagD; 5'/3'-nucleotidase: surE; 5'-nucleotidase: yfdR; 5'-deoxynucleotidase: yfbR; pyrimidine 5'-nucleotidase: yjjG; 5'-nucleotidase / UDP-sugar diphosphatase: ushA.
  dCMP <=> dCDP. ATP + dCMP <=> ADP + dCDP (R01665, EC 2.7.4.25). Catalysed by CMP/dCMP kinase: cmk.
  Deoxycytidine => Deoxyuridine. Deoxycytidine + H2O <=> Deoxyuridine + Ammonia (R02485, EC 3.5.4.5). Catalysed by cytidine deaminase: cdd.
  dCTP => dUTP. dCTP + H2O <=> dUTP + Ammonia (R02325, EC 3.5.4.13). Catalysed by dCTP deaminase: dcd (BWG_1855).
  dTMP => Thymidine. dTMP + H2O <=> Thymidine + Orthophosphate (R01569, EC 3.1.3.5, 3.1.3.89, 3.1.3.-). Catalysed by 5'-nucleotidase: nagD; 5'/3'-nucleotidase: surE; 5'-nucleotidase: yfdR; 5'-deoxynucleotidase: yfbR; pyrimidine 5'-nucleotidase: yjjG; 5'-nucleotidase / UDP-sugar diphosphatase: ushA.
  Thymidine => dTMP. ATP + Thymidine <=> ADP + dTMP (R01567, EC 2.7.1.21). Catalysed by thymidine kinase: tdk.
  dTMP => Thymine. dTMP + H2O <=> Thymine + 2-Deoxy-D-ribose 1-phosphate (R12956, EC 3.2.2.10). Catalysed by pyrimidine/purine-5'-nucleotide nucleosidase: ygdH.
  Thymidine <=> Thymine. Thymidine + Orthophosphate <=> Thymine + 2-Deoxy-D-ribose 1-phosphate (R01570, EC 2.4.2.2, 2.4.2.4). Catalysed by thymidine phosphorylase: deoA (BWG_4074); purine/pyrimidine-nucleoside phosphorylase: yaiE.
  dTTP => dTMP. dTTP + H2O <=> dTMP + Diphosphate (R11323, EC 3.6.1.9, 3.6.1.-). Catalysed by nucleoside triphosphate diphosphatase: mazG (BWG_2516); nucleoside triphosphate pyrophosphatase: yhdE (BWG_2948).
  Inosine <=> IMP. ATP + Inosine <=> ADP + IMP (R01131, EC 2.7.1.73). Catalysed by inosine kinase: gsk (BWG_0358).
  Adenosine <=> Adenine. Adenosine + Orthophosphate <=> Adenine + alpha-D-Ribose 1-phosphate (R01561, EC 2.4.2.1). Catalysed by purine-nucleoside phosphorylase: xapA; purine-nucleoside phosphorylase: deoD; purine-nucleoside/S-methyl-5'-thioadenosine phosphorylase / adenosine deaminase: yfiH; purine/pyrimidine-nucleoside phosphorylase: yaiE.
  Xanthine => Xanthosine 5'-phosphate. Xanthosine 5'-phosphate + Diphosphate <=> Xanthine + 5-Phospho-alpha-D-ribose 1-diphosphate (R02142, EC 2.4.2.22, 2.4.2.8). Catalysed by hypoxanthine phosphoribosyltransferase: hpt; xanthine phosphoribosyltransferase: gpt.
  Xanthosine 5'-phosphate => Xanthosine. Xanthosine 5'-phosphate + H2O <=> Xanthosine + Orthophosphate (R02719, EC 3.1.3.5). Catalysed by 5'-nucleotidase: nagD; 5'/3'-nucleotidase: surE; 5'-nucleotidase / UDP-sugar diphosphatase: ushA.
  Xanthosine <=> Xanthine. Xanthosine + Orthophosphate <=> Xanthine + alpha-D-Ribose 1-phosphate (R02297, EC 2.4.2.1). Catalysed by purine-nucleoside phosphorylase: xapA; purine-nucleoside phosphorylase: deoD; purine/pyrimidine-nucleoside phosphorylase: yaiE.
  ATP => AMP. ATP + H2O <=> AMP + Diphosphate (R00087, EC 3.6.1.9). Catalysed by nucleoside triphosphate diphosphatase: mazG.
  ATP => dATP. ATP + Formate <=> dATP + CO2 + H2O (R11634, EC 1.1.98.6). Catalysed by ribonucleoside-triphosphate reductase (formate): nrdD (BWG_3946).
  GTP => GMP. GTP + H2O <=> GMP + Diphosphate (R00426, EC 3.6.1.9). Catalysed by nucleoside triphosphate diphosphatase: mazG.
  GTP => dGTP. GTP + Formate <=> dGTP + CO2 + H2O (R11633, EC 1.1.98.6). Catalysed by ribonucleoside-triphosphate reductase (formate): nrdD.
  UTP => UMP. UTP + H2O <=> UMP + Diphosphate (R00662, EC 3.6.1.9, 3.6.1.-). Catalysed by nucleoside triphosphate diphosphatase: mazG; nucleoside triphosphate pyrophosphatase: yhdE; UTP pyrophosphatase: ygjP (BWG_2795).
  UTP => dUTP. UTP + Formate <=> dUTP + CO2 + H2O (R11635, EC 1.1.98.6). Catalysed by ribonucleoside-triphosphate reductase (formate): nrdD.
  CTP => CMP. CTP + H2O <=> CMP + Diphosphate (R00515, EC 3.6.1.65, 3.6.1.9, 3.6.1.-). Catalysed by nucleoside triphosphate diphosphatase: mazG; nucleoside triphosphate pyrophosphatase: yhdE; (d)CTP diphosphatase: nudG.
  CTP => dCTP. CTP + Formate <=> dCTP + CO2 + H2O (R11636, EC 1.1.98.6). Catalysed by ribonucleoside-triphosphate reductase (formate): nrdD.
  Guanosine <=> GMP. ATP + Guanosine <=> ADP + GMP (R01228, EC 2.7.1.73). Catalysed by inosine kinase: gsk.
  XTP => Xanthosine 5'-phosphate. XTP + H2O <=> Xanthosine 5'-phosphate + Diphosphate (R02720, EC 3.6.1.66). Catalysed by XTP/dITP diphosphohydrolase: rdgB (BWG_2676).
  dIDP <=> dITP. ATP + dIDP <=> ADP + dITP (R03530, EC 2.7.4.6). Catalysed by nucleoside-diphosphate kinase: ndk.
  dITP => 2'-Deoxyinosine 5'-phosphate. dITP + H2O <=> 2'-Deoxyinosine 5'-phosphate + Diphosphate (R03531, EC 3.6.1.66). Catalysed by XTP/dITP diphosphohydrolase: rdgB.
  2'-Deoxyinosine 5'-phosphate => Deoxyinosine. 2'-Deoxyinosine 5'-phosphate + H2O <=> Deoxyinosine + Orthophosphate (R12958, EC 3.1.3.5, 3.1.3.89). Catalysed by 5'-nucleotidase: nagD; 5'/3'-nucleotidase: surE; 5'-nucleotidase: yfdR; 5'-deoxynucleotidase: yfbR; 5'-nucleotidase / UDP-sugar diphosphatase: ushA.
  Deoxyinosine <=> Hypoxanthine. Deoxyinosine + Orthophosphate <=> Hypoxanthine + 2-Deoxy-D-ribose 1-phosphate (R02748, EC 2.4.2.1). Catalysed by purine-nucleoside phosphorylase: xapA; purine-nucleoside phosphorylase: deoD.
  XTP => XDP. XTP + H2O <=> XDP + Orthophosphate (R12589, EC 3.6.1.73). Catalysed by inosine/xanthosine triphosphatase: yjjX (BWG_4086).
  ITP => IDP. ITP + H2O <=> IDP + Orthophosphate (R00719, EC 3.6.1.73). Catalysed by inosine/xanthosine triphosphatase: yjjX.
  IDP <=> ITP. ATP + IDP <=> ADP + ITP (R00722, EC 2.7.4.6). Catalysed by nucleoside-diphosphate kinase: ndk.
  dAMP <=> dADP. ATP + dAMP <=> ADP + dADP (R01547, EC 2.7.4.3). Catalysed by adenylate kinase: adk.
  dAMP => Deoxyadenosine. dAMP + H2O <=> Deoxyadenosine + Orthophosphate (R02088, EC 3.1.3.5, 3.1.3.89). Catalysed by 5'-nucleotidase: nagD; 5'/3'-nucleotidase: surE; 5'-nucleotidase: yfdR; 5'-deoxynucleotidase: yfbR; 5'-nucleotidase / UDP-sugar diphosphatase: ushA.
  Deoxyadenosine => Deoxyinosine. Deoxyadenosine + H2O <=> Deoxyinosine + Ammonia (R02556, EC 3.5.4.4). Catalysed by adenosine deaminase: add.
  Deoxyadenosine <=> Adenine. Deoxyadenosine + Orthophosphate <=> Adenine + 2-Deoxy-D-ribose 1-phosphate (R02557, EC 2.4.2.1). Catalysed by purine-nucleoside phosphorylase: xapA; purine-nucleoside phosphorylase: deoD.

[Modules complete in this genome]
  Adenine ribonucleotide biosynthesis, IMP => ADP,ATP (M00049)
  Guanine ribonucleotide biosynthesis, IMP => GDP,GTP (M00050)
  Pyrimidine ribonucleotide biosynthesis, UMP => UDP/UTP,CDP/CTP (M00052)
  Deoxyribonucleotide biosynthesis, ADP/GDP/CDP/UDP => dATP/dGTP/dCTP/dUTP (M00053)
  Pyrimidine deoxyribonucleotide biosynthesis, UDP => dTTP (M00938)
  Guanine ribonucleotide degradation, GMP => Urate (M00959)
  Adenine ribonucleotide degradation, AMP => Urate (M00958)
